A KEGG organism pathway
Organism: Brucella anthropi ATCC 49188 (Prokaryotes > Bacteria > Alphaproteobacteria > Brucella)
Derived from the reference map by orthology, which does not show that the pathway is active here.

[Interactions and regulation (reference wiring, genes placed by orthology)]
- Oant_0341 [acrA] group (Oant_0341 [acrA], Oant_0375 [acrA], Oant_2174 [acrA], Oant_2434 [acrA]) binds Oant_0342 [acrB] group (Oant_0342 [acrB], Oant_0376 [acrB], Oant_2173 [acrB], Oant_2433 [acrB]).
- The complex of Oant_0341 [acrA] group + Oant_0342 [acrB] group binds Oant_2243 [tolC].
- Oant_2039 [lpxA] activates KDO2-lipid A.

[Genes]
- Oant_1018: sulfatase [K03760; EC 2.7.8.43]
- Oant_2267: N-acetylmuramoyl-L-alanine amidase [K01448; EC 3.5.1.28]
- Oant_1797: protease Do [K04771; EC 3.4.21.107]
- Oant_2667: protease Do [K04771; EC 3.4.21.107]
- Oant_0341: efflux transporter, RND family, MFP subunit [K03585]
- Oant_0375: efflux transporter, RND family, MFP subunit [K03585]
- Oant_2174: efflux transporter, RND family, MFP subunit [K03585]
- Oant_2434: efflux transporter, RND family, MFP subunit [K03585]
- Oant_0342: acriflavin resistance protein [K18138]
- Oant_0376: transporter, hydrophobe/amphiphile efflux-1 (HAE1) family [K18138]
- Oant_2173: acriflavin resistance protein [K18138]
- Oant_2433: transporter, hydrophobe/amphiphile efflux-1 (HAE1) family [K18138]
- Oant_2243: type I secretion outer membrane protein, TolC family [K12340]
- Oant_2039: acyl-(acyl-carrier-protein)--UDP-N-acetylglucosamine O-acyltransferase [K00677; EC 2.3.1.129]
- Oant_3646: protein of unknown function DUF470 [K14205; EC 2.3.2.3]

This pathway is Cationic antimicrobial peptide (CAMP) resistance - Brucella anthropi ATCC 49188.
KEGG pathway oan01503
Class: Human Diseases > Drug resistance: antimicrobial

Cationic antimicrobial peptides (CAMPs) play an important role in host defense against microbial infection and are key components of the innate immune response. These are found among all classes of life ranging from prokaryotes to humans. In addition to the natural peptides, thousands of synthetic variants have been produced. CAMPs weaken the integrity of the bacterial inner and outer membranes and subsequently kill bacterial cells. On the other hand, bacteria have developed a number of mechanisms against CAMPs. These resistance mechanisms include decreased affinity to CAMPs by substitution of anionic cell surface constituents with cationic molecules; biosynthesis and crosslinking of cell envelope components; external trapping mechanisms that bind or neutralize the CAMPs by direct secretion of proteins, or the release of CAMPs binding molecules from the host cell surface; membrane efflux pumps; and production of peptidases.
